De Novo Triacylglycerol Biosynthesis TG(20:0/i-13:0/i-17:0) (SMP0109374, PW110417)

Organism: Bos taurus
Category: Metabolic

Summary:
A triglyceride (TG, triacylglycerol, TAG, or triacylglyceride) is an ester derived from glycerol and three fatty acids. Triglycerides are the main constituents of body fat in humans and other animals, as well as vegetable fat. They are also present in the blood to enable the bidirectional transference of adipose fat and blood glucose from the liver, and are a major component of human skin oils (Wikipedia). De novo biosynthesis of triglycerides is also known as the phosphatidic acid pathway, and it is mainly associated with the liver and adipose tissue. All membrane-localized enzymes are coloured dark green in the image. First, dihydroxyacetone phosphate (or glycerone phosphate) from glycolysis is used by the cytosolic enzyme glycerol-3-phosphate dehydrogenase [NAD(+)] to synthesize sn-glycerol 3-phosphate. Second, the mitochondrial outer membrane enzyme glycerol-3-phosphate acyltransferase esterifies an acyl-group to the sn-1 position of sn-glycerol 3-phosphate to form 1-acyl-sn-glycerol 3-phosphate (lysophosphatidic acid or LPA). The next three steps are localized to the endoplasmic reticulum membrane. The enzyme 1-acyl-sn-glycerol-3-phosphate acyltransferase converts LPA into phosphatidic acid (1,2-diacyl-sn-glycerol 3-phosphate) by esterifying an acyl-group to the sn-2 position of the glycerol backbone. Next, magnesium-dependent phosphatidate phosphatase catalyzes the conversion of phosphatidic acid into diacylglycerol. Last, the enzyme diacylglycerol O-acyltransferase synthesizes triacylglycerol from diacylglycerol and a fatty acyl-CoA.

Steps:
1. NADH + Dihydroxyacetone phosphate + Hydrogen Ion => NAD + Glycerol 3-phosphate; catalysed by Glycerol-3-phosphate dehydrogenase [NAD(+)], cytoplasmic (GPD1)
2. Eicosanoyl-CoA + Glycerol 3-phosphate => Coenzyme A + LPA(20:0/0:0); catalysed by Dihydroxyacetone phosphate acyltransferase (GNPAT)
3. Transport: LPA(20:0/0:0) [Mitochondrial Outer Membrane] => LPA(20:0/0:0) [Endoplasmic Reticulum Membrane]
4. LPA(20:0/0:0) + Isotridecanoyl-CoA => Coenzyme A + PA(20:0/i-13:0); catalysed by 1-acyl-sn-glycerol-3-phosphate acyltransferase alpha (AGPAT1)
5. Water + PA(20:0/i-13:0) => DG(20:0/i-13:0/0:0) + Phosphate; catalysed by Lipin 1 (LPIN1)
6. DG(20:0/i-13:0/0:0) + Isoheptadecanoyl-CoA => Coenzyme A + TG(20:0/i-13:0/i-17:0); catalysed by Diacylglycerol O-acyltransferase 1 (DGAT1)

Linked pathways:
Glycolysis via Dihydroxyacetone phosphate

Proteins:
Glycerol-3-phosphate dehydrogenase [NAD(+)], cytoplasmic (GPD1, Q5EA88); Dihydroxyacetone phosphate acyltransferase (GNPAT, A4IF87); Lipin 1 (LPIN1, E1BPE8); Diacylglycerol O-acyltransferase 1 (DGAT1, Q8MK44); 1-acyl-sn-glycerol-3-phosphate acyltransferase alpha (AGPAT1, Q95JH2)

Metabolites:
Coenzyme A; DG(20:0/i-13:0/0:0); Dihydroxyacetone phosphate; Eicosanoyl-CoA; Glycerol 3-phosphate; Hydrogen Ion; Isoheptadecanoyl-CoA; Isotridecanoyl-CoA; LPA(20:0/0:0); NAD; NADH; PA(20:0/i-13:0); Phosphate; TG(20:0/i-13:0/i-17:0); Water